One subsystem of Gut microbiome atlas model msp_0934, a genome-scale metabolic model of Bacteroides salanitronis (metagenomic species pangenome msp_0934): 11 reactions.
The model file names no subsystems; reactions are grouped by the subsystem or pathway that their identifiers have in BiGG, VMH, KEGG or MetaCyc, so a group may be only a fragment of its pathway.

reaction | equation | compartment | EC | gene rule | PMID
(S)-Malate:NADP+ oxidoreductase(oxaloacetate-decarboxylating) | NAD + L-Malate <-> NADH + CO2 + Pyruvate | cytosol | 1.1.1.38, 1.1.1.39, 1.1.1.40, 4.1.1.3 | - | -
ATP:pyruvate,water phosphotransferase | H2O + ATP + Pyruvate -> Phosphate + AMP + Phosphoenolpyruvate + H+ | cytosol | 2.7.9.2 | - | -
NTP:pyruvate O2-phosphotransferase | Phosphoenolpyruvate + NDP -> Pyruvate + NTP | cytosol | 2.7.1.40 | - | -
Acetyl-CoA:formate C-acetyltransferase | CoA + Pyruvate -> Acetyl-CoA + Formate | cytosol | 2.3.1.54 | - | -
Acetyl-CoA hydrolase | H2O + Acetyl-CoA -> CoA + Acetate + H+ | cytosol | 3.1.2.1 | - | -
(S)-Malate:NADP+ oxidoreductase(oxaloacetate-decarboxylating) | NADP + L-Malate <-> NADPH + CO2 + Pyruvate | cytosol | 1.1.1.38, 1.1.1.39, 1.1.1.40, 4.1.1.3 | - | -
Oxaloacetate carboxy-lyase | Oxaloacetate + H+ -> CO2 + Pyruvate | cytosol | 4.1.1.3 | - | -
Acetyl adenylate:CoA ligase (AMP-forming) | CoA + Acetyl adenylate -> AMP + Acetyl-CoA | cytosol | 6.2.1.1 | - | -
Acetate:CoA ligase (AMP-forming) | PPi + Acetyl adenylate -> ATP + Acetate + H+ | cytosol | 6.2.1.1 | - | -
S-(2-Hydroxyacyl)glutathione hydrolase | H2O + (R)-S-Lactoylglutathione -> GSH + H+ + D-Lactate | cytosol | 3.1.2.6 | - | -
(R)-S-Lactoylglutathione methylglyoxal-lyase (isomerizing) | (R)-S-Lactoylglutathione -> GSH + 2-Oxopropanal | cytosol | 4.4.1.5 | - | -

Subsystem: Pyruvate metabolism